EMBL GEMs Achromobacter xylosoxidans NCTC10807: Aromatic Compounds Degradation, Toluene Pathway
Organism: Achromobacter xylosoxidans NCTC10807
5 reactions and 4 genes.
The model file names no subsystems; reactions are grouped by the subsystem or pathway that their identifiers have in BiGG, VMH, KEGG or MetaCyc, so a group may be only a fragment of its pathway.

1. Catechol 2 3 dioxygenase, EC 1.13.11.2
   O2 + Catechol => 2-Hydroxymuconate semialdehyde  (cytosol)

2. 2 Hydroxymuconate semialdehyde, EC 1.2.1.85
   H2O + NAD+ + 2-Hydroxymuconate semialdehyde => 3 H+ + NADH + 2-Hydroxymuconate  (cytosol)
   Genes: WP_006385973.1

3. 4 oxalocrotonate tautomerase, EC 5.3.2.6
   2-Hydroxymuconate <=> 4-oxalocrotonate  (cytosol)
   Genes: I6I48_RS28885

4. 4 oxalocrotonate decarboxylase
   H+ + 4-oxalocrotonate => CO2 + 2-Oxopent-4-enoate  (cytosol)
   Genes: trhA

5. 2 hydroxymuconic semi aldehyde, EC 3.7.1.9
   H2O + 2-Hydroxymuconate semialdehyde => Formate + 2 H+ + 2-Oxopent-4-enoate  (cytosol)
   Genes: WP_024069187.1

Genes: trhA, I6I48_RS28885, WP_006385973.1, WP_024069187.1